Andres (Talon-Jost/SynCom): purine deoxyribonucleosides degradation II
Organism: an organism or community that the file does not name
13 reactions and 1 gene.

reaction | equation | compartment | EC | gene rule | PMID
rxn01137_c0: Adenosine aminohydrolase | H2O + H+ + Adenosine → NH3 + Inosine | cytosol | 3.5.4.4 | gnl_DSMZ_unitig_0_quiver_consensus_6061072_6060356 | -
rxn01358_c0: inosine:phosphate alpha-D-ribosyltransferase | Phosphate + Inosine ⇌ Ribose 1-phosphate + HYXN | cytosol | 2.4.2.1 | gnl_DSMZ_unitig_0_quiver_consensus_6061072_6060356 | -
rxn01985_c0: Deoxyinosine:orthophosphate ribosyltransferase | Phosphate + Deoxyinosine ⇌ HYXN + deoxyribose-1-phosphate | cytosol | 2.4.2.1 | gnl_DSMZ_unitig_0_quiver_consensus_6061072_6060356 | -
rxn01446_c0: Deoxyguanosine:orthophosphate ribosyltransferase | Phosphate + Deoxyguanosine ⇌ Guanine + deoxyribose-1-phosphate | cytosol | 2.4.2.1 | gnl_DSMZ_unitig_0_quiver_consensus_6061072_6060356 | -
rxn01548_c0: guanosine:phosphate alpha-D-ribosyltransferase | Phosphate + Guanosine ⇌ Ribose 1-phosphate + Guanine | cytosol | 2.4.2.1 | gnl_DSMZ_unitig_0_quiver_consensus_6061072_6060356 | -
rxn01138_c0: Adenosine:phosphate alpha-D-ribosyltransferase | Phosphate + Adenosine ⇌ Adenine + Ribose 1-phosphate | cytosol | 2.4.2.1 | gnl_DSMZ_unitig_0_quiver_consensus_6061072_6060356 | -
rxn01859_c0: Deoxyadenosine:orthophosphate ribosyltransferase | Phosphate + Deoxyadenosine ⇌ Adenine + deoxyribose-1-phosphate | cytosol | 2.4.2.1 | gnl_DSMZ_unitig_0_quiver_consensus_6061072_6060356 | -
rxn01799_c0: deoxyuridine:orthophosphate 2-deoxy-D-ribosyltransferase | Phosphate + Deoxyuridine ⇌ Uracil + deoxyribose-1-phosphate | cytosol | 2.4.2.1 | gnl_DSMZ_unitig_0_quiver_consensus_6061072_6060356 | -
rxn01684_c0: purine-nucleoside:phosphate ribosyltransferase | Phosphate + Nebularine ⇌ Ribose 1-phosphate + Purine | cytosol | 2.4.2.1 | gnl_DSMZ_unitig_0_quiver_consensus_6061072_6060356 | -
rxn01646_c0: N-Ribosylnicotinamide:orthophosphate ribosyltransferase | Phosphate + N-Ribosylnicotinamide → H+ + Ribose 1-phosphate + Nicotinamide | cytosol | 2.4.2.1 | gnl_DSMZ_unitig_0_quiver_consensus_6061072_6060356 | -
rxn01647_c0: Nicotinate D-ribonucleoside:orthophosphate ribosyltransferase | Phosphate + Nicotinate D-ribonucleoside → H+ + Ribose 1-phosphate + Niacin | cytosol | 2.4.2.1 | gnl_DSMZ_unitig_0_quiver_consensus_6061072_6060356 | -
rxn01649_c0: Xanthosine:orthophosphate ribosyltransferase | Phosphate + Xanthosine → Ribose 1-phosphate + XAN | cytosol | 2.4.2.1 | gnl_DSMZ_unitig_0_quiver_consensus_6061072_6060356 | -
rxn01858_c0: Deoxyadenosine aminohydrolase | H2O + H+ + Deoxyadenosine → NH3 + Deoxyinosine | cytosol | 3.5.4.4 | gnl_DSMZ_unitig_0_quiver_consensus_6061072_6060356 | -